Base excision repair - Anaplasma marginale Dawn
KEGG pathway amw03410
Organism: Anaplasma marginale Dawn (Prokaryotes > Bacteria > Alphaproteobacteria > Anaplasma)
Projected from a reference pathway through KEGG orthologs, so not all of it need apply to this organism.
Class: Genetic Information Processing > Replication and repair

[Genes]
* U370_01395: endonuclease IV [K10773; EC 3.2.2.-, 4.2.99.18]
* U370_02875: formamidopyrimidine-DNA glycosylase [K10563; EC 3.2.2.23, 4.2.99.18]
* U370_04630: DNA glycosylase [K21929; EC 3.2.2.27]
* U370_02255: exodeoxyribonuclease III [K01142; EC 3.1.11.2]
* U370_04265: recombination protein RecJ [K07462; EC 3.1.-.-]
* U370_00560: DNA ligase [K01972; EC 6.5.1.2]
